AGORA2 Enterococcus faecalis OG1RF ATCC 47077: Tyrosine metabolism
Organism: Enterococcus faecalis OG1RF ATCC 47077
5 reactions and 6 genes.

1. 3-Hydroxy-L-Tyrosine Carboxy-Lyase, EC 4.1.1.28
   L-dopa + H+ → CO2 + Dopamine  (cytosol)
   Genes: 474186.5.359.peg

2. prephenate dehydrogenase, EC 1.3.1.12
   NAD+ + Prephenate → 3-(4-hydroxyphenyl)pyruvate + CO2 + NADH  (cytosol)
   Genes: 474186.5.1246_15.peg

3. Tyrosine Transaminase, EC 2.6.1.1, 2.6.1.5, 2.6.1.57, 2.6.1.9
   2-Oxoglutarate + L-tyrosine ⇌ 3-(4-hydroxyphenyl)pyruvate + L-glutamate  (cytosol)
   Genes: 474186.5.108_21.peg or 474186.5.1755_21.peg or 474186.5.601_21.peg

4. PrephenateNADP+ oxidoreductase(decarboxylating), EC 1.3.1.13
   NADP+ + Prephenate → 3-(4-hydroxyphenyl)pyruvate + CO2 + NADPH  (cytosol)
   Genes: 474186.10.peg.1260

5. L-Tyrosine Carboxy-Lyase, EC 4.1.1.25, 4.1.1.28
   H+ + L-tyrosine → CO2 + Tyramine  (cytosol)
   Genes: 474186.5.359.peg

Genes: 474186.5.359.peg, 474186.5.1246_15.peg, 474186.10.peg.1260, 474186.5.108_21.peg, 474186.5.1755_21.peg, 474186.5.601_21.peg